One subsystem of 1056_or_mb1_mdr_rdr_dp_mb2_lib_bz_fix (JorgeAEP/JorgeEspejel_MasterThesis), a genome-scale metabolic model of an organism or community that the file does not name: 3 reactions and 4 genes.
The model file names no subsystems; reactions are grouped by the subsystem or pathway that their identifiers have in BiGG, VMH, KEGG or MetaCyc, so a group may be only a fragment of its pathway.

1. Phosphoribosylamine---glycine ligase, EC 6.3.4.13
   ATP + Glycine + 5-Phospho-beta-D-ribosylamine <-> ADP + N1-(5-Phospho-D-ribosyl)glycinamide + H+ + Phosphate  (cytosol)
   Genes: LGNGDG_04724
   KEGG R04144; MetaNetX MNXR103139

2. Phosphoribosylformylglycinamidine cyclo-ligase, EC 6.3.3.1
   ATP + 2-(Formamido)-N1-(5-phospho-D-ribosyl)acetamidine -> ADP + 5-amino-1-(5-phospho-D-ribosyl)imidazole + H+ + Phosphate  (cytosol)
   Genes: LGNGDG_03280
   Rhea 23032, 23033; MetaNetX MNXR138720

3. Phosphoribosylaminoimidazole carboxylase  ATP dependent
   5-amino-1-(5-phospho-D-ribosyl)imidazole + ATP + CO2 + H2O -> 5-amino-1-(5-phospho-D-ribosyl)imidazole-4-carboxylate + ADP + 2 H+ + Phosphate  (cytosol)
   Genes: LGNGDG_02146 or (LGNGDG_02146 and LGNGDG_02147)
   MetaNetX MNXR95643

Subsystem: Purine metabolism (De novo)